Isoquinoline alkaloid biosynthesis in Campylobacter jejuni subsp. jejuni serotype O:23/36 (strain 81-176)
Subsystem of Path2Models BMID000000142013, a genome-scale metabolic model of Campylobacter jejuni subsp. jejuni serotype O:23/36 (strain 81-176). It holds 2 reactions and 2 genes.
The model assigns no subsystems; reactions are grouped by the KEGG pathway of their KEGG reaction, so a group may be only a fragment of its pathway. Arrows are two-way because the pipeline did not curate directions.

1. L-tyrosine:2-oxoglutarate aminotransferase, EC 2.6.1.1, 2.6.1.5, 2.6.1.57, 2.6.1.9
   2-oxoglutarate + L-tyrosine zwitterion ⇌ 3-(4-hydroxyphenyl)pyruvate + L-glutamate  (intracellular)
   Genes: CJJ81176_0783 or CJJ81176_0339
   KEGG R00734

2. L-Tyrosine:oxygen oxidoreductase (deaminating), EC 1.4.3.2
   H(+) + H2O + dioxygen + L-tyrosine zwitterion ⇌ H(+) + NH4(+) + 3-(4-hydroxyphenyl)pyruvate + hydrogen peroxide  (intracellular)
   Genes: CJJ81176_0339 or CJJ81176_0783
   KEGG R00729